Biosynthesis of cofactors - Legionella hackeliae
KEGG pathway lha01240
Organism: Legionella hackeliae (Prokaryotes > Bacteria > other Gammaproteobacteria > Legionella)
Projected from a reference pathway through KEGG orthologs, so not all of it need apply to this organism.
Class: Pathway map

[Heme biosynthesis, plants and bacteria, glutamate => heme (module M00121, complete in this genome)]
Step 1: L-Glutamate => L-Glutamyl-tRNA(Glu). tRNA(Glu) + L-Glutamate + ATP <=> L-Glutamyl-tRNA(Glu) + Diphosphate + AMP (R05578, EC 6.1.1.17). Catalysed by glutamyl-tRNA synthetase: gltX (LHA_0945).
Step 2: L-Glutamyl-tRNA(Glu) => (S)-4-Amino-5-oxopentanoate. L-Glutamyl-tRNA(Glu) + NADPH + H+ <=> (S)-4-Amino-5-oxopentanoate + tRNA(Glu) + NADP+ (R04109, EC 1.2.1.70). Catalysed by glutamyl-tRNA reductase: hemA (LHA_0821).
Step 3: (S)-4-Amino-5-oxopentanoate => 5-Aminolevulinate. 5-Aminolevulinate <=> (S)-4-Amino-5-oxopentanoate (R02272, EC 5.4.3.8). Catalysed by glutamate-1-semialdehyde 2,1-aminomutase: hemL (LHA_1601).
Step 4: 5-Aminolevulinate => Porphobilinogen. 2 5-Aminolevulinate <=> Porphobilinogen + 2 H2O (R00036, EC 4.2.1.24). Catalysed by porphobilinogen synthase: hemB (LHA_2282).
Step 5: Porphobilinogen => Hydroxymethylbilane. 4 Porphobilinogen + H2O <=> Hydroxymethylbilane + 4 Ammonia (R00084, EC 2.5.1.61). Catalysed by hydroxymethylbilane synthase: hemC (LHA_2770).
Step 6: Hydroxymethylbilane => Uroporphyrinogen III. Hydroxymethylbilane <=> Uroporphyrinogen III + H2O (R03165, EC 4.2.1.75). Catalysed by uroporphyrinogen-III synthase: hemD (LHA_2771).
Step 7: Uroporphyrinogen III => Coproporphyrinogen III. Uroporphyrinogen III <=> Coproporphyrinogen III + 4 CO2 (R03197, EC 4.1.1.37). Catalysed by uroporphyrinogen decarboxylase: hemE (LHA_0667).
Step 8: Coproporphyrinogen III => Protoporphyrinogen IX. Coproporphyrinogen III + Oxygen <=> Protoporphyrinogen IX + 2 CO2 + 2 H2O (R03220, EC 1.3.3.3). Catalysed by coproporphyrinogen III oxidase: hemF (LHA_2039).
Step 9: Protoporphyrinogen IX => Protoporphyrin. Protoporphyrinogen IX + 3 Acceptor <=> Protoporphyrin + 3 Reduced acceptor (R12605, EC 1.3.99.-). Catalysed by protoporphyrinogen IX oxidase: LHA_1599.
Step 10: Protoporphyrin => Heme. Protoporphyrin + Fe2+ <=> Heme + 2 H+ (R00310, EC 4.98.1.1). Catalysed by protoporphyrin/coproporphyrin ferrochelatase: hemH (LHA_2420).

[Pimeloyl-ACP biosynthesis, BioC-BioH pathway, malonyl-ACP => pimeloyl-ACP (module M00572, complete in this genome)]
Step 1: Malonyl-[acyl-carrier protein] => Malonyl-[acp] methyl ester. S-Adenosyl-L-methionine + Malonyl-[acyl-carrier protein] <=> S-Adenosyl-L-homocysteine + Malonyl-[acp] methyl ester (R09543, EC 2.1.1.197). Catalysed by malonyl-CoA O-methyltransferase: bioC (LHA_0828).
Step 2: Malonyl-[acp] methyl ester => 3-Ketoglutaryl-[acp] methyl ester. Malonyl-[acp] methyl ester + Malonyl-[acyl-carrier protein] <=> 3-Ketoglutaryl-[acp] methyl ester + CO2 + Acyl-carrier protein (R10115, EC 2.3.1.179, 2.3.1.41). Catalysed by 3-oxoacyl-[acyl-carrier-protein] synthase I: LHA_0376; 3-oxoacyl-[acyl-carrier-protein] synthase II: fabF (LHA_0217), fabF (LHA_0375), fabF (LHA_1778).
Step 3: 3-Ketoglutaryl-[acp] methyl ester => 3-Hydroxyglutaryl-[acp] methyl ester. 3-Ketoglutaryl-[acp] methyl ester + NADPH + H+ <=> 3-Hydroxyglutaryl-[acp] methyl ester + NADP+ (R10116, EC 1.1.1.100). Catalysed by 3-oxoacyl-[acyl-carrier protein] reductase: fabG (LHA_1780).
Step 4: 3-Hydroxyglutaryl-[acp] methyl ester => Enoylglutaryl-[acp] methyl ester. 3-Hydroxyglutaryl-[acp] methyl ester <=> Enoylglutaryl-[acp] methyl ester + H2O (R10117, EC 4.2.1.59). Catalysed by 3-hydroxyacyl-[acyl-carrier-protein] dehydratase: fabZ (LHA_0611).
Step 5: Enoylglutaryl-[acp] methyl ester => Glutaryl-[acp] methyl ester. Enoylglutaryl-[acp] methyl ester + NADPH + H+ <=> Glutaryl-[acp] methyl ester + NADP+ (R10118, EC 1.3.1.10). Catalysed by enoyl-[acyl-carrier protein] reductase I: fabI (LHA_0719), fabI (LHA_2548).
Step 6: Glutaryl-[acp] methyl ester => 3-Ketopimeloyl-[acp] methyl ester. Glutaryl-[acp] methyl ester + Malonyl-[acyl-carrier protein] <=> 3-Ketopimeloyl-[acp] methyl ester + CO2 + Acyl-carrier protein (R10119, EC 2.3.1.179, 2.3.1.41). Catalysed by 3-oxoacyl-[acyl-carrier-protein] synthase I: LHA_0376; 3-oxoacyl-[acyl-carrier-protein] synthase II: fabF.
Step 7: 3-Ketopimeloyl-[acp] methyl ester => 3-Hydroxypimeloyl-[acp] methyl ester. 3-Ketopimeloyl-[acp] methyl ester + NADPH + H+ <=> 3-Hydroxypimeloyl-[acp] methyl ester + NADP+ (R10120, EC 1.1.1.100). Catalysed by 3-oxoacyl-[acyl-carrier protein] reductase: fabG.
Step 8: 3-Hydroxypimeloyl-[acp] methyl ester => Enoylpimeloyl-[acp] methyl ester. 3-Hydroxypimeloyl-[acp] methyl ester <=> Enoylpimeloyl-[acp] methyl ester + H2O (R10121, EC 4.2.1.59). Catalysed by 3-hydroxyacyl-[acyl-carrier-protein] dehydratase: fabZ.
Step 9: Enoylpimeloyl-[acp] methyl ester => Pimeloyl-[acyl-carrier protein] methyl ester. Enoylpimeloyl-[acp] methyl ester + NADPH + H+ <=> Pimeloyl-[acyl-carrier protein] methyl ester + NADP+ (R10122, EC 1.3.1.10). Catalysed by enoyl-[acyl-carrier protein] reductase I: fabI.
Step 10: Pimeloyl-[acyl-carrier protein] methyl ester => Pimeloyl-[acyl-carrier protein]. Pimeloyl-[acyl-carrier protein] methyl ester + H2O <=> Pimeloyl-[acyl-carrier protein] + Methanol (R09725, EC 3.1.1.85). Catalysed by pimeloyl-[acyl-carrier protein] methyl ester esterase: bioH (LHA_1678).

[Ubiquinone biosynthesis, prokaryotes, chorismate (+ polyprenyl-PP) => ubiquinol (module M00117, complete in this genome)]
Step 1: Chorismate <=> 4-Hydroxybenzoate. 4-Hydroxybenzoate + Pyruvate <=> Chorismate (R01302, EC 4.1.3.40). Catalysed by chorismate lyase: ubiC (LHA_1870).
Step 2: 4-Hydroxybenzoate + all-trans-Polyprenyl diphosphate => 4-Hydroxy-3-polyprenylbenzoate. all-trans-Polyprenyl diphosphate + 4-Hydroxybenzoate <=> 4-Hydroxy-3-polyprenylbenzoate + Diphosphate (R05000, EC 2.5.1.39). Catalysed by 4-hydroxybenzoate polyprenyltransferase: ubiA (LHA_1869).
Step 3: 4-Hydroxy-3-polyprenylbenzoate => 2-Polyprenylphenol. 2-Polyprenylphenol + CO2 <=> 4-Hydroxy-3-polyprenylbenzoate (R04985, EC 4.1.1.98). Catalysed by 4-hydroxy-3-polyprenylbenzoate decarboxylase: ubiD (LHA_3203); flavin prenyltransferase: LHA_2131.
Step 4: 2-Polyprenylphenol => 2-Polyprenyl-6-hydroxyphenol. 2-Polyprenylphenol + NADPH + H+ + Oxygen <=> 2-Polyprenyl-6-hydroxyphenol + NADP+ + H2O (R08768, EC 1.14.13.240). Catalysed by 2-polyprenylphenol 6-hydroxylase: LHA_0063.
Step 5: 2-Polyprenyl-6-hydroxyphenol => 2-Polyprenyl-6-methoxyphenol. 2-Polyprenyl-6-hydroxyphenol + S-Adenosyl-L-methionine <=> 2-Polyprenyl-6-methoxyphenol + S-Adenosyl-L-homocysteine (R08769, EC 2.1.1.222). Catalysed by 2-polyprenyl-6-hydroxyphenyl methylase / 3-demethylubiquinone-9 3-methyltransferase: ubiG (LHA_1454).
Step 6: 2-Polyprenyl-6-methoxyphenol => 2-Methoxy-6-all-trans-polyprenyl-1,4-benzoquinol. 2-Polyprenyl-6-methoxyphenol + Oxygen <=> 2-Methoxy-6-all-trans-polyprenyl-1,4-benzoquinol + H2O (R12658, EC 1.14.13.-). Catalysed by 2-octaprenyl-6-methoxyphenol hydroxylase: ubiH (LHA_0062).
Step 7: 2-Methoxy-6-all-trans-polyprenyl-1,4-benzoquinol => 5-Methoxy-2-methyl-3-(all-trans-polyprenyl)benzene-1,4-diol. S-Adenosyl-L-methionine + 2-Methoxy-6-all-trans-polyprenyl-1,4-benzoquinol <=> S-Adenosyl-L-homocysteine + 5-Methoxy-2-methyl-3-(all-trans-polyprenyl)benzene-1,4-diol (R09737, EC 2.1.1.201). Catalysed by demethylmenaquinone methyltransferase / 2-methoxy-6-polyprenyl-1,4-benzoquinol methylase: ubiE (LHA_0106).
Step 8: 5-Methoxy-2-methyl-3-(all-trans-polyprenyl)benzene-1,4-diol => 3-Demethylubiquinol. 5-Methoxy-2-methyl-3-(all-trans-polyprenyl)benzene-1,4-diol + Reduced acceptor + Oxygen <=> 3-Demethylubiquinol + Acceptor + H2O (R12067, EC 1.14.99.60). Catalysed by 3-demethoxyubiquinol 3-hydroxylase: coq (LHA_0038).
Step 9: 3-Demethylubiquinol => Ubiquinol. S-Adenosyl-L-methionine + 3-Demethylubiquinol <=> S-Adenosyl-L-homocysteine + Ubiquinol (R12657, EC 2.1.1.64). Catalysed by 2-polyprenyl-6-hydroxyphenyl methylase / 3-demethylubiquinone-9 3-methyltransferase: ubiG.

[Pyrimidine ribonucleotide biosynthesis, UMP => UDP/UTP,CDP/CTP (module M00052, complete in this genome)]
Step 1: UMP <=> UDP. ATP + UMP <=> ADP + UDP (R00158, EC 2.7.4.22). Catalysed by uridylate kinase: pyrH (LHA_1444).
Step 2: UDP <=> UTP. ATP + UDP <=> ADP + UTP (R00156, EC 2.7.4.6). Catalysed by nucleoside-diphosphate kinase: ndk (LHA_1586).
Step 3: UTP => CTP. ATP + UTP + Ammonia <=> ADP + Orthophosphate + CTP (R00571, EC 6.3.4.2). Catalysed by CTP synthase: pyrG (LHA_1386). Alternatively: ATP + UTP + L-Glutamine + H2O <=> ADP + Orthophosphate + CTP + L-Glutamate (R00573, EC 6.3.4.2). Catalysed by CTP synthase: pyrG.
Step 4: CTP <=> CDP. ATP + CDP <=> ADP + CTP (R00570, EC 2.7.4.6). Catalysed by nucleoside-diphosphate kinase: ndk.

[NAD biosynthesis, aspartate => quinolinate => NAD (module M00115, complete in this genome)]
Step 1: L-Aspartate => Iminoaspartate. L-Aspartate + Oxygen <=> Iminoaspartate + Hydrogen peroxide (R00481, EC 1.4.3.16). Catalysed by L-aspartate oxidase: nadB (LHA_1224).
Step 2: Iminoaspartate => Quinolinate. Quinolinate + 2 H2O + Orthophosphate <=> Iminoaspartate + Glycerone phosphate (R04292, EC 2.5.1.72). Catalysed by quinolinate synthase: LHA_1223.
Step 3: Quinolinate => Nicotinate D-ribonucleotide. Nicotinate D-ribonucleotide + Diphosphate + CO2 <=> Quinolinate + 5-Phospho-alpha-D-ribose 1-diphosphate (R03348, EC 2.4.2.19). Catalysed by nicotinate-nucleotide pyrophosphorylase (carboxylating): nadC (LHA_1230).
Step 4: Nicotinate D-ribonucleotide => Deamino-NAD+. ATP + Nicotinate D-ribonucleotide <=> Diphosphate + Deamino-NAD+ (R03005, EC 2.7.7.18). Catalysed by nicotinate-nucleotide adenylyltransferase: nadD (LHA_1837).
Step 5: Deamino-NAD+ => NAD+. ATP + Deamino-NAD+ + L-Glutamine + H2O <=> AMP + Diphosphate + NAD+ + L-Glutamate (R00257, EC 6.3.5.1). Catalysed by NAD+ synthase (glutamine-hydrolysing): nadE (LHA_1143).

[Pantothenate biosynthesis, valine/L-aspartate => pantothenate (module M00119, complete in this genome)]
Step 1: L-Valine <=> 3-Methyl-2-oxobutanoic acid. L-Valine + 2-Oxoglutarate <=> 3-Methyl-2-oxobutanoic acid + L-Glutamate (R01214, EC 2.6.1.42). Catalysed by branched-chain amino acid aminotransferase: ilvE (LHA_1648).
Step 2: 3-Methyl-2-oxobutanoic acid => 2-Dehydropantoate. 5,10-Methylenetetrahydrofolate + 3-Methyl-2-oxobutanoic acid + H2O <=> Tetrahydrofolate + 2-Dehydropantoate (R01226, EC 2.1.2.11). Catalysed by 3-methyl-2-oxobutanoate hydroxymethyltransferase: panB (LHA_2957).
Step 3: 2-Dehydropantoate => (R)-Pantoate. (R)-Pantoate + NADP+ <=> 2-Dehydropantoate + NADPH + H+ (R02472, EC 1.1.1.169). Catalysed by 2-dehydropantoate 2-reductase: LHA_0133.
Step 4: New starting compound: L-Aspartate => beta-Alanine. L-Aspartate <=> beta-Alanine + CO2 (R00489, EC 4.1.1.11). Catalysed by aspartate 1-decarboxylase: panD (LHA_0383).
Step 5: (R)-Pantoate + beta-Alanine => Pantothenate. ATP + (R)-Pantoate + beta-Alanine <=> AMP + Diphosphate + Pantothenate (R02473, EC 6.3.2.1). Catalysed by pantoate--beta-alanine ligase: panC (LHA_2958).

[Coenzyme A biosynthesis, pantothenate => CoA (module M00120, complete in this genome)]
Step 1: Pantothenate => D-4'-Phosphopantothenate. ATP + Pantothenate <=> ADP + D-4'-Phosphopantothenate (R03018, EC 2.7.1.33). Catalysed by type III pantothenate kinase: coaX (LHA_2197).
Step 2: D-4'-Phosphopantothenate => (R)-4'-Phosphopantothenoyl-L-cysteine. CTP + D-4'-Phosphopantothenate + L-Cysteine <=> CMP + Diphosphate + (R)-4'-Phosphopantothenoyl-L-cysteine (R04231, EC 6.3.2.5). Catalysed by phosphopantothenoylcysteine decarboxylase / phosphopantothenate---cysteine ligase: coaBC (LHA_0491).
Step 3: (R)-4'-Phosphopantothenoyl-L-cysteine => Pantetheine 4'-phosphate. (R)-4'-Phosphopantothenoyl-L-cysteine <=> Pantetheine 4'-phosphate + CO2 (R03269, EC 4.1.1.36). Catalysed by phosphopantothenoylcysteine decarboxylase / phosphopantothenate---cysteine ligase: coaBC.
Step 4: Pantetheine 4'-phosphate => Dephospho-CoA. ATP + Pantetheine 4'-phosphate <=> Diphosphate + Dephospho-CoA (R03035, EC 2.7.7.3). Catalysed by pantetheine-phosphate adenylyltransferase: coaD (LHA_2925).
Step 5: Dephospho-CoA => CoA. ATP + Dephospho-CoA <=> ADP + CoA (R00130, EC 2.7.1.24). Catalysed by dephospho-CoA kinase: coaE (LHA_1672).

[Biotin biosynthesis, pimeloyl-ACP/CoA => biotin (module M00123, complete in this genome)]
Step 1: Pimeloyl-[acyl-carrier protein] => 8-Amino-7-oxononanoate. Pimeloyl-[acyl-carrier protein] + L-Alanine <=> 8-Amino-7-oxononanoate + Acyl-carrier protein + CO2 (R10124, EC 2.3.1.47). Catalysed by 8-amino-7-oxononanoate synthase: LHA_1677, LHA_3204.
Step 2: New starting compound: Pimeloyl-CoA => 8-Amino-7-oxononanoate. Pimeloyl-CoA + L-Alanine <=> 8-Amino-7-oxononanoate + CoA + CO2 (R03210, EC 2.3.1.47). Catalysed by 8-amino-7-oxononanoate synthase: LHA_1677, LHA_3204.
Step 3: 8-Amino-7-oxononanoate => 7,8-Diaminononanoate. S-Adenosyl-L-methionine + 8-Amino-7-oxononanoate <=> S-Adenosyl-4-methylthio-2-oxobutanoate + 7,8-Diaminononanoate (R03231, EC 2.6.1.62). Catalysed by adenosylmethionine---8-amino-7-oxononanoate aminotransferase: bioA (LHA_1675).
Step 4: 7,8-Diaminononanoate => Dethiobiotin. ATP + 7,8-Diaminononanoate + CO2 <=> ADP + Orthophosphate + Dethiobiotin (R03182, EC 6.3.3.3). Catalysed by dethiobiotin synthetase: bioD (LHA_1679).
Step 5: Dethiobiotin => Biotin. Dethiobiotin + Sulfur donor + 2 S-Adenosyl-L-methionine + 2 e- + 2 H+ <=> Biotin + 2 L-Methionine + 2 5'-Deoxyadenosine (R01078, EC 2.8.1.6). Catalysed by biotin synthase: bioB (LHA_1676).

[Adenine ribonucleotide biosynthesis, IMP => ADP,ATP (module M00049, complete in this genome)]
Step 1: IMP => N6-(1,2-Dicarboxyethyl)-AMP. GTP + IMP + L-Aspartate <=> GDP + Orthophosphate + N6-(1,2-Dicarboxyethyl)-AMP (R01135, EC 6.3.4.4). Catalysed by adenylosuccinate synthase: purA (LHA_0597).
Step 2: N6-(1,2-Dicarboxyethyl)-AMP => AMP. N6-(1,2-Dicarboxyethyl)-AMP <=> Fumarate + AMP (R01083, EC 4.3.2.2). Catalysed by adenylosuccinate lyase: purB (LHA_1225).
Step 3: AMP => ADP. ATP + AMP <=> 2 ADP (R00127, EC 2.7.4.3). Catalysed by adenylate kinase: adk (LHA_1889).
Step 4: ADP => ATP. ATP + NDP <=> ADP + Nucleoside triphosphate (R00331, EC 2.7.4.6). Catalysed by nucleoside-diphosphate kinase: ndk.

[Lipoic acid biosynthesis, plants and bacteria, octanoyl-ACP => dihydrolipoyl-E2/H (module M00881, complete in this genome)]
Step 1: Octanoyl-[acp] => [Lipoyl-carrier protein E2]-N6-octanoyl-L-lysine. Octanoyl-[acp] + Lipoyl-carrier protein E2 <=> [Lipoyl-carrier protein E2]-N6-octanoyl-L-lysine + Acyl-carrier protein (R12427, EC 2.3.1.181). Catalysed by lipoyl(octanoyl) transferase: lipB (LHA_1639).
Step 2: [Lipoyl-carrier protein E2]-N6-octanoyl-L-lysine => Enzyme N6-(dihydrolipoyl)lysine. [Lipoyl-carrier protein E2]-N6-octanoyl-L-lysine + [Fe-S] cluster scaffold protein carrying a [4Fe-4S]2+ cluster + 2 S-Adenosyl-L-methionine + 2 Reduced [2Fe-2S] ferredoxin + 8 H+ <=> Enzyme N6-(dihydrolipoyl)lysine + [Fe-S] cluster scaffold protein + 2 Hydrogen sulfide + 4 Fe2+ + 2 L-Methionine + 2 5'-Deoxyadenosine + 2 Oxidized [2Fe-2S] ferredoxin (R12423, EC 2.8.1.8). Catalysed by lipoyl synthase: lipA (LHA_1157).
Step 3: From the substrate of step 1: Octanoyl-[acp] => [Glycine cleavage system H]-N6-octanoyl-L-lysine. Octanoyl-[acp] + Glycine cleavage system H <=> [Glycine cleavage system H]-N6-octanoyl-L-lysine + Acyl-carrier protein (R12428, EC 2.3.1.181). Catalysed by lipoyl(octanoyl) transferase: lipB.
Step 4: [Glycine cleavage system H]-N6-octanoyl-L-lysine => Dihydrolipoylprotein. [Glycine cleavage system H]-N6-octanoyl-L-lysine + [Fe-S] cluster scaffold protein carrying a [4Fe-4S]2+ cluster + 2 S-Adenosyl-L-methionine + 2 Reduced [2Fe-2S] ferredoxin + 8 H+ <=> Dihydrolipoylprotein + [Fe-S] cluster scaffold protein + 2 Hydrogen sulfide + 4 Fe2+ + 2 L-Methionine + 2 5'-Deoxyadenosine + 2 Oxidized [2Fe-2S] ferredoxin (R12424, EC 2.8.1.8). Catalysed by lipoyl synthase: lipA.

[Glutathione biosynthesis, glutamate => glutathione (module M00118, complete in this genome)]
Step 1: L-Glutamate => gamma-L-Glutamyl-L-cysteine. ATP + L-Glutamate + L-Cysteine <=> ADP + Orthophosphate + gamma-L-Glutamyl-L-cysteine (R00894, EC 6.3.2.2). Catalysed by glutamate---cysteine ligase: LHA_0751.
Step 2: gamma-L-Glutamyl-L-cysteine => Glutathione. ATP + gamma-L-Glutamyl-L-cysteine + Glycine <=> ADP + Orthophosphate + Glutathione (R00497, EC 6.3.2.3). Catalysed by glutathione synthase: gshB (LHA_0752).

[Riboflavin biosynthesis, plants and bacteria, GTP => riboflavin/FMN/FAD (module M00125, partly present)]
Step 1: GTP => 2,5-Diamino-6-(5-phospho-D-ribosylamino)pyrimidin-4(3H)-one. GTP + 4 H2O <=> Formate + 2,5-Diamino-6-(5-phospho-D-ribosylamino)pyrimidin-4(3H)-one + 2 Orthophosphate (R00425, EC 3.5.4.25). Catalysed by 3,4-dihydroxy 2-butanone 4-phosphate synthase / GTP cyclohydrolase II: ribBA (LHA_1384).
Step 2: 2,5-Diamino-6-(5-phospho-D-ribosylamino)pyrimidin-4(3H)-one => 5-Amino-6-(5'-phosphoribosylamino)uracil. 2,5-Diamino-6-(5-phospho-D-ribosylamino)pyrimidin-4(3H)-one + H2O <=> 5-Amino-6-(5'-phosphoribosylamino)uracil + Ammonia (R03459, EC 3.5.4.26). Catalysed by diaminohydroxyphosphoribosylaminopyrimidine deaminase / 5-amino-6-(5-phosphoribosylamino)uracil reductase: ribD (LHA_1382).
Step 3: 5-Amino-6-(5'-phosphoribosylamino)uracil => 5-Amino-6-(5'-phospho-D-ribitylamino)uracil. 5-Amino-6-(5'-phospho-D-ribitylamino)uracil + NADP+ <=> 5-Amino-6-(5'-phosphoribosylamino)uracil + NADPH + H+ (R03458, EC 1.1.1.193). Catalysed by diaminohydroxyphosphoribosylaminopyrimidine deaminase / 5-amino-6-(5-phosphoribosylamino)uracil reductase: ribD.
Step 4: 5-Amino-6-(5'-phospho-D-ribitylamino)uracil => 5-Amino-6-(1-D-ribitylamino)uracil. Reaction R07280. No gene is listed for this step.
Step 5: New starting compound: D-Ribulose 5-phosphate => L-3,4-Dihydroxybutan-2-one 4-phosphate. D-Ribulose 5-phosphate <=> L-3,4-Dihydroxybutan-2-one 4-phosphate + Formate (R07281, EC 4.1.99.12). Catalysed by 3,4-dihydroxy 2-butanone 4-phosphate synthase / GTP cyclohydrolase II: ribBA.
Step 6: 5-Amino-6-(1-D-ribitylamino)uracil + L-3,4-Dihydroxybutan-2-one 4-phosphate => 6,7-Dimethyl-8-(D-ribityl)lumazine. 5-Amino-6-(1-D-ribitylamino)uracil + L-3,4-Dihydroxybutan-2-one 4-phosphate <=> 6,7-Dimethyl-8-(D-ribityl)lumazine + 2 H2O + Orthophosphate (R04457, EC 2.5.1.78). Catalysed by 6,7-dimethyl-8-ribityllumazine synthase: ribH (LHA_1385).
Step 7: 6,7-Dimethyl-8-(D-ribityl)lumazine => Riboflavin. 2 6,7-Dimethyl-8-(D-ribityl)lumazine <=> Riboflavin + 5-Amino-6-(1-D-ribitylamino)uracil (R00066, EC 2.5.1.9). Catalysed by riboflavin synthase: ribE (LHA_1383).
Step 8: Riboflavin => FMN. ATP + Riboflavin <=> ADP + FMN (R00549, EC 2.7.1.26). Catalysed by riboflavin kinase / FMN adenylyltransferase: ribF (LHA_2155).
Step 9: FMN => FAD. ATP + FMN <=> Diphosphate + FAD (R00161, EC 2.7.7.2). Catalysed by riboflavin kinase / FMN adenylyltransferase: ribF.

[Tetrahydrofolate biosynthesis, mediated by ribA and trpF, GTP => THF (module M00840, partly present)]
Step 1: GTP => 2,5-Diamino-6-(5-phospho-D-ribosylamino)pyrimidin-4(3H)-one. Reaction R00425 (ribBA), as in step 1 of module M00125.
Step 2: 2,5-Diamino-6-(5-phospho-D-ribosylamino)pyrimidin-4(3H)-one => Dihydroneopterin phosphate. Reaction R11072. No gene is listed for this step.
Step 3: Dihydroneopterin phosphate => 7,8-Dihydroneopterin. Reaction R04621. No gene is listed for this step.
Step 4: 7,8-Dihydroneopterin => 6-(Hydroxymethyl)-7,8-dihydropterin. 7,8-Dihydroneopterin <=> Glycolaldehyde + 6-(Hydroxymethyl)-7,8-dihydropterin (R03504, EC 4.1.2.25). Catalysed by 7,8-dihydroneopterin aldolase/epimerase/oxygenase: LHA_0665.
Step 5: 6-(Hydroxymethyl)-7,8-dihydropterin => 6-Hydroxymethyl-7,8-dihydropterin diphosphate. ATP + 6-(Hydroxymethyl)-7,8-dihydropterin <=> AMP + 6-Hydroxymethyl-7,8-dihydropterin diphosphate (R03503, EC 2.7.6.3). Catalysed by 2-amino-4-hydroxy-6-hydroxymethyldihydropteridine diphosphokinase: folK (LHA_1596).
Step 6: From the product of step 4: 6-(Hydroxymethyl)-7,8-dihydropterin => Dihydropteroate. 6-(Hydroxymethyl)-7,8-dihydropterin + 4-Aminobenzoate <=> Dihydropteroate + H2O (R03066, EC 2.5.1.15). Catalysed by dihydropteroate synthase: folP-B (LHA_3000).
Step 7: From the product of step 5: 6-Hydroxymethyl-7,8-dihydropterin diphosphate => Dihydropteroate. 6-Hydroxymethyl-7,8-dihydropterin diphosphate + 4-Aminobenzoate <=> Diphosphate + Dihydropteroate (R03067, EC 2.5.1.15). Catalysed by dihydropteroate synthase: folP-B.
Step 8: Dihydropteroate => Dihydrofolate. ATP + Dihydropteroate + L-Glutamate <=> ADP + Orthophosphate + Dihydrofolate (R02237, EC 6.3.2.12, 6.3.2.17). Catalysed by dihydrofolate synthase / folylpolyglutamate synthase: folC (LHA_1841).
Step 9: Dihydrofolate <=> Tetrahydrofolate. Tetrahydrofolate + NAD+ <=> Dihydrofolate + NADH + H+ (R00936, EC 1.5.1.3). Catalysed by dihydrofolate reductase: dhfrIII (LHA_0317). Alternatively: Tetrahydrofolate + NADP+ <=> Dihydrofolate + NADPH + H+ (R00939, EC 1.5.1.3). Catalysed by dihydrofolate reductase: dhfrIII.

[De novo pyrimidine biosynthesis, glutamine (+ PRPP) => UMP (module M00051, partly present)]
Step 1: L-Glutamine => Carbamoyl phosphate. 2 ATP + L-Glutamine + HCO3- + H2O <=> 2 ADP + Orthophosphate + L-Glutamate + Carbamoyl phosphate (R00575, EC 6.3.5.5). Catalysed by carbamoyl-phosphate synthase large subunit: carB (LHA_0851); carbamoyl-phosphate synthase small subunit: carA (LHA_0673).
Step 2: Carbamoyl phosphate => N-Carbamoyl-L-aspartate. Carbamoyl phosphate + L-Aspartate <=> Orthophosphate + N-Carbamoyl-L-aspartate (R01397, EC 2.1.3.2). Catalysed by aspartate carbamoyltransferase catalytic subunit: pyrB (LHA_2412).
Step 3: N-Carbamoyl-L-aspartate => (S)-Dihydroorotate. (S)-Dihydroorotate + H2O <=> N-Carbamoyl-L-aspartate (R01993, EC 3.5.2.3). Catalysed by dihydroorotase: pyrC (LHA_3132).
Step 4: (S)-Dihydroorotate => Orotate. (S)-Dihydroorotate + Quinone <=> Orotate + Hydroquinone (R01868, EC 1.3.5.2). Catalysed by dihydroorotate dehydrogenase: pyrD (LHA_0792).
Step 5: Orotate + 5-Phospho-alpha-D-ribose 1-diphosphate => Orotidine 5'-phosphate. Orotidine 5'-phosphate + Diphosphate <=> Orotate + 5-Phospho-alpha-D-ribose 1-diphosphate (R01870, EC 2.4.2.10). Catalysed by orotate phosphoribosyltransferase: pyrE (LHA_2045).
Step 6: Orotidine 5'-phosphate => UMP. Orotidine 5'-phosphate <=> UMP + CO2 (R00965, EC 4.1.1.23). Catalysed by orotidine-5'-phosphate decarboxylase: pyrF (LHA_1874).

[Pyridoxal phosphate biosynthesis, erythrose-4P => pyridoxal-P (module M00124, partly present)]
Step 1: D-Erythrose 4-phosphate <=> 4-Phospho-D-erythronate. Reaction R01825. No gene is listed for this step.
Step 2: 4-Phospho-D-erythronate <=> 2-Oxo-3-hydroxy-4-phosphobutanoate. 4-Phospho-D-erythronate + NAD+ <=> 2-Oxo-3-hydroxy-4-phosphobutanoate + NADH + H+ (R04210, EC 1.1.1.290). Catalysed by erythronate-4-phosphate dehydrogenase: pdxB (LHA_2190).
Step 3: 2-Oxo-3-hydroxy-4-phosphobutanoate <=> O-Phospho-4-hydroxy-L-threonine. O-Phospho-4-hydroxy-L-threonine + 2-Oxoglutarate <=> 2-Oxo-3-hydroxy-4-phosphobutanoate + L-Glutamate (R05085, EC 2.6.1.52). Catalysed by phosphoserine aminotransferase: serC (LHA_1881), serC (LHA_2611).
Step 4: O-Phospho-4-hydroxy-L-threonine => 2-Amino-3-oxo-4-phosphonooxybutyrate. O-Phospho-4-hydroxy-L-threonine + NAD+ <=> 2-Amino-3-oxo-4-phosphonooxybutyrate + NADH + H+ (R05681, EC 1.1.1.262). Catalysed by 4-hydroxythreonine-4-phosphate dehydrogenase: pdxA (LHA_0316).
Step 5: 2-Amino-3-oxo-4-phosphonooxybutyrate => 3-Amino-2-oxopropyl phosphate. 2-Amino-3-oxo-4-phosphonooxybutyrate <=> 3-Amino-2-oxopropyl phosphate + CO2 (R07406, EC 1.1.1.262). Catalysed by 4-hydroxythreonine-4-phosphate dehydrogenase: pdxA.
Step 6: 3-Amino-2-oxopropyl phosphate => Pyridoxine phosphate. 3-Amino-2-oxopropyl phosphate + 1-Deoxy-D-xylulose 5-phosphate <=> Pyridoxine phosphate + Orthophosphate + 2 H2O (R05838, EC 2.6.99.2). Catalysed by pyridoxine 5-phosphate synthase: pdxJ (LHA_2144).
Step 7: Pyridoxine phosphate => Pyridoxal phosphate. Pyridoxine phosphate + Oxygen <=> Hydrogen peroxide + Pyridoxal phosphate (R00278, EC 1.4.3.5). Catalysed by pyridoxamine 5'-phosphate oxidase: pdxH (LHA_1049), pdxH (LHA_2934), LHA_pA0038.

[C1-unit interconversion, prokaryotes (module M00140, partly present)]
Step 1: Tetrahydrofolate => 5,10-Methylenetetrahydrofolate. 5,10-Methylenetetrahydrofolate + Glycine + H2O <=> Tetrahydrofolate + L-Serine (R00945, EC 2.1.2.1). Catalysed by glycine hydroxymethyltransferase: glyA (LHA_2325).
Step 2: 5,10-Methylenetetrahydrofolate <=> 5,10-Methenyltetrahydrofolate. 5,10-Methylenetetrahydrofolate + NADP+ <=> 5,10-Methenyltetrahydrofolate + NADPH (R01220, EC 1.5.1.5). Catalysed by methylenetetrahydrofolate dehydrogenase (NADP+) / methenyltetrahydrofolate cyclohydrolase: folD (LHA_1920).
Step 3: 5,10-Methenyltetrahydrofolate <=> 10-Formyltetrahydrofolate. 5,10-Methenyltetrahydrofolate + H2O <=> 10-Formyltetrahydrofolate + H+ (R01655, EC 3.5.4.9). Catalysed by methylenetetrahydrofolate dehydrogenase (NADP+) / methenyltetrahydrofolate cyclohydrolase: folD.
Step 4: 10-Formyltetrahydrofolate => Tetrahydrofolate. Reaction R00943. No gene is listed for this step.

[Thiamine biosynthesis, archaea, AIR (+ NAD+) => TMP/TPP (module M00896, partly present)]
Step 1: Glycine + NAD+ => ADP-5-ethyl-4-methylthiazole-2-carboxylate. Reaction R12026. No gene is listed for this step.
Step 2: ADP-5-ethyl-4-methylthiazole-2-carboxylate => 2-(2-Carboxy-4-methylthiazol-5-yl)ethyl phosphate. Reaction R10711. No gene is listed for this step.
Step 3: New starting compound: Aminoimidazole ribotide => 4-Amino-2-methyl-5-(phosphooxymethyl)pyrimidine. Reaction R03472. No gene is listed for this step.
Step 4: 4-Amino-2-methyl-5-(phosphooxymethyl)pyrimidine => 4-Amino-5-hydroxymethyl-2-methylpyrimidine diphosphate. ATP + 4-Amino-2-methyl-5-(phosphooxymethyl)pyrimidine <=> ADP + 4-Amino-5-hydroxymethyl-2-methylpyrimidine diphosphate (R04509, EC 2.7.4.7). Catalysed by hydroxymethylpyrimidine/phosphomethylpyrimidine kinase: LHA_0417.
Step 5: 4-Amino-5-hydroxymethyl-2-methylpyrimidine diphosphate + 2-(2-Carboxy-4-methylthiazol-5-yl)ethyl phosphate => Thiamin monophosphate. 4-Amino-5-hydroxymethyl-2-methylpyrimidine diphosphate + 2-(2-Carboxy-4-methylthiazol-5-yl)ethyl phosphate <=> Thiamin monophosphate + Diphosphate + CO2 (R10712, EC 2.5.1.3). Catalysed by thiamine-phosphate pyrophosphorylase: thiE (LHA_0413).
Step 6: Thiamin monophosphate => Thiamin diphosphate. ATP + Thiamin monophosphate <=> ADP + Thiamin diphosphate (R00617, EC 2.7.4.16). Catalysed by thiamine-monophosphate kinase: thiL (LHA_2322).

[Further reactions]
* Uroporphyrinogen III => Precorrin 2. 2 S-Adenosyl-L-methionine + Uroporphyrinogen III <=> 2 S-Adenosyl-L-homocysteine + Precorrin 2 (R03194, EC 2.1.1.107). Catalysed by uroporphyrin-III C-methyltransferase: LHA_2772.
* Demethylmenaquinol => Menaquinol. Demethylmenaquinol + S-Adenosyl-L-methionine <=> Menaquinol + S-Adenosyl-L-homocysteine (R09736, EC 2.1.1.163). Catalysed by demethylmenaquinone methyltransferase / 2-methoxy-6-polyprenyl-1,4-benzoquinol methylase: ubiE.
* Coproporphyrin III => Fe-coproporphyrin III. Fe-coproporphyrin III + 2 H+ <=> Coproporphyrin III + Fe2+ (R11329, EC 4.99.1.9). Catalysed by protoporphyrin/coproporphyrin ferrochelatase: hemH.
* L-Kynurenine => 3-Hydroxy-L-kynurenine. L-Kynurenine + Oxygen + NADPH + H+ <=> 3-Hydroxy-L-kynurenine + NADP+ + H2O (R01960, EC 1.14.13.9). Catalysed by kynurenine 3-monooxygenase: kmo (LHA_2059).
* D-Glucose 1-phosphate => UDP-glucose. UTP + D-Glucose 1-phosphate <=> Diphosphate + UDP-glucose (R00289, EC 2.7.7.9). Catalysed by UTP--glucose-1-phosphate uridylyltransferase: gtaB (LHA_2181).
* UDP-glucose => UDP-glucuronate. UDP-glucose + H2O + 2 NAD+ <=> UDP-glucuronate + 2 NADH + 2 H+ (R00286, EC 1.1.1.22). Catalysed by UDPglucose 6-dehydrogenase: udg (LHA_2182).
* Pyridoxal phosphate => 4-Amino-2-methyl-5-(phosphooxymethyl)pyrimidine. Pyridoxal phosphate + L-Histidine <=> 4-Amino-2-methyl-5-(phosphooxymethyl)pyrimidine (R10686). Catalysed by pyrimidine precursor biosynthesis enzyme: nmt (LHA_3027).
* 8-Amino-7-(carboxyamino)nonanoate => Dethiobiotin. 8-Amino-7-(carboxyamino)nonanoate + ATP <=> Dethiobiotin + ADP + Orthophosphate (R12934, EC 6.3.3.3). Catalysed by dethiobiotin synthetase: bioD.
* Chorismate => 4-Amino-4-deoxychorismate. Chorismate + L-Glutamine <=> 4-Amino-4-deoxychorismate + L-Glutamate (R01716, EC 2.6.1.85). Catalysed by para-aminobenzoate synthetase component I: pabB (LHA_1578).
* 4-Amino-4-deoxychorismate => 4-Aminobenzoate. 4-Amino-4-deoxychorismate <=> 4-Aminobenzoate + Pyruvate (R05553, EC 4.1.3.38). Catalysed by 4-amino-4-deoxychorismate lyase: LHA_2403.
* Phylloquinone => Phylloquinol. Phylloquinone + NADH + H+ <=> Phylloquinol + NAD+ (R03816, EC 1.6.5.2). Catalysed by NAD(P)H dehydrogenase (quinone): wrbA (LHA_0019), wrbA (LHA_2807).
* Heme => Heme O. Heme + H2O + trans,trans-Farnesyl diphosphate <=> Heme O + Diphosphate (R07411, EC 2.5.1.141). Catalysed by heme o synthase: cyoE (LHA_2425).
* Heme O => Heme A. Heme O + H2O + 2 Acceptor <=> Heme A + 2 Reduced acceptor (R07412, EC 1.17.99.9). Catalysed by heme a synthase: LHA_2426.
* GTP => 7,8-Dihydroneopterin 3'-triphosphate. GTP + H2O <=> 7,8-Dihydroneopterin 3'-triphosphate + Formate (R00424, EC 3.5.4.16). Catalysed by GTP cyclohydrolase IA: folE (LHA_2971).
* 7,8-Dihydroneopterin 3'-triphosphate => 6-Pyruvoyltetrahydropterin. 7,8-Dihydroneopterin 3'-triphosphate <=> 6-Pyruvoyltetrahydropterin + Triphosphate (R04286, EC 4.2.3.12). Catalysed by 6-pyruvoyltetrahydropterin/6-carboxytetrahydropterin synthase: LHA_0207.
* 4-Methyl-5-(2-phosphooxyethyl)thiazole + 4-Amino-5-hydroxymethyl-2-methylpyrimidine diphosphate => Thiamin monophosphate. 4-Amino-5-hydroxymethyl-2-methylpyrimidine diphosphate + 4-Methyl-5-(2-phosphooxyethyl)thiazole <=> Diphosphate + Thiamin monophosphate (R03223, EC 2.5.1.3). Catalysed by thiamine-phosphate pyrophosphorylase: thiE.
* Menaquinone => Menaquinol. Menaquinone + H+ + NADH <=> Menaquinol + NAD+ (R02964, EC 1.6.5.2). Catalysed by NAD(P)H dehydrogenase (quinone): wrbA.
* NAD+ => NADP+. ATP + NAD+ <=> ADP + NADP+ (R00104, EC 2.7.1.23). Catalysed by NAD+ kinase: ppnK (LHA_3057).
* Dihydrofolate <=> Folate. Dihydrofolate + NAD+ <=> Folate + NADH + H+ (R02235, EC 1.5.1.3). Catalysed by dihydrofolate reductase: dhfrIII.
* Folate => Tetrahydrofolate. Tetrahydrofolate + 2 NAD+ <=> Folate + 2 NADH + 2 H+ (R00937, EC 1.5.1.3). Catalysed by dihydrofolate reductase: dhfrIII.
* Tetrahydrofolate <=> THF-L-glutamate. ATP + Tetrahydrofolate + L-Glutamate <=> ADP + Orthophosphate + THF-L-glutamate (R00942, EC 6.3.2.17). Catalysed by dihydrofolate synthase / folylpolyglutamate synthase: folC.
* Folate => Tetrahydrofolate. Tetrahydrofolate + 2 NADP+ <=> Folate + 2 NADPH + 2 H+ (R00940, EC 1.5.1.3). Catalysed by dihydrofolate reductase: dhfrIII.
* Dihydrofolate <=> Folate. Dihydrofolate + NADP+ <=> Folate + NADPH + H+ (R02236, EC 1.5.1.3). Catalysed by dihydrofolate reductase: dhfrIII.
* UDP-glucuronate <=> UDP-D-galacturonate (R01385, EC 5.1.3.6). Catalysed by UDP-glucuronate 4-epimerase: LHA_2065.
* 4-Amino-5-hydroxymethyl-2-methylpyrimidine => 4-Amino-2-methyl-5-(phosphooxymethyl)pyrimidine. ATP + 4-Amino-5-hydroxymethyl-2-methylpyrimidine <=> ADP + 4-Amino-2-methyl-5-(phosphooxymethyl)pyrimidine (R03471, EC 2.7.1.49). Catalysed by hydroxymethylpyrimidine/phosphomethylpyrimidine kinase: LHA_0417.
* 5-(2-Hydroxyethyl)-4-methylthiazole => 4-Methyl-5-(2-phosphooxyethyl)thiazole. ATP + 5-(2-Hydroxyethyl)-4-methylthiazole <=> ADP + 4-Methyl-5-(2-phosphooxyethyl)thiazole (R04448, EC 2.7.1.50). Catalysed by hydroxyethylthiazole kinase: thiM (LHA_0414).
* Enzyme N6-(dihydrolipoyl)lysine <=> Enzyme N6-(lipoyl)lysine. Enzyme N6-(dihydrolipoyl)lysine + NAD+ <=> Enzyme N6-(lipoyl)lysine + NADH + H+ (R07618, EC 1.8.1.4). Catalysed by dihydrolipoyl dehydrogenase: lpdA (LHA_1895).
* L-Methionine => S-Adenosyl-L-methionine. Orthophosphate + Diphosphate + S-Adenosyl-L-methionine <=> ATP + L-Methionine + H2O (R00177, EC 2.5.1.6). Catalysed by S-adenosylmethionine synthetase: metK (LHA_0674).
* Nicotinamide => Nicotinate. Nicotinamide + H2O <=> Nicotinate + Ammonia (R01268, EC 3.5.1.19). Catalysed by nicotinamidase/pyrazinamidase: pncA (LHA_1753).
* Nicotinate => Nicotinate D-ribonucleotide. Nicotinate D-ribonucleotide + Diphosphate + ADP + Orthophosphate <=> Nicotinate + 5-Phospho-alpha-D-ribose 1-diphosphate + ATP + H2O + H+ (R01724, EC 6.3.4.21). Catalysed by nicotinate phosphoribosyltransferase: pncB (LHA_1754).
* Biopterin => Tetrahydrobiopterin. Tetrahydrobiopterin + 2 NADP+ <=> Biopterin + 2 NADPH + 2 H+ (R01812, EC 1.5.1.33). Catalysed by pteridine reductase: LHA_0209.
* 3-(4-Hydroxyphenyl)pyruvate => Homogentisate. 3-(4-Hydroxyphenyl)pyruvate + Oxygen <=> Homogentisate + CO2 (R02521, EC 1.13.11.27). Catalysed by 4-hydroxyphenylpyruvate dioxygenase: LHA_0500, lly (LHA_1110).
* L-Cysteine => [Enzyme]-S-sulfanylcysteine. [Enzyme]-cysteine + L-Cysteine <=> [Enzyme]-S-sulfanylcysteine + L-Alanine (R07460, EC 2.8.1.7). Catalysed by cysteine desulfurase: iscS (LHA_2202).
* Biopterin => 7,8-Dihydrobiopterin. 7,8-Dihydrobiopterin + NADP+ <=> Biopterin + NADPH + H+ (R12644, EC 1.5.1.33). Catalysed by pteridine reductase: LHA_0209.
* 7,8-Dihydrobiopterin => Tetrahydrobiopterin. Tetrahydrobiopterin + NADP+ <=> 7,8-Dihydrobiopterin + NADPH + H+ (R11765, EC 1.5.1.3, 1.5.1.33). Catalysed by dihydrofolate reductase: dhfrIII; pteridine reductase: LHA_0209.
* THF-polyglutamate <=> THF-polyglutamate. ATP + THF-polyglutamate(n) + L-Glutamate <=> ADP + Orthophosphate + THF-polyglutamate(n+1) (R04241, EC 6.3.2.17). Catalysed by dihydrofolate synthase / folylpolyglutamate synthase: folC.

[Modules complete in this genome]
* Adenine ribonucleotide biosynthesis, IMP => ADP,ATP (M00049)
* Pyrimidine ribonucleotide biosynthesis, UMP => UDP/UTP,CDP/CTP (M00052)
* NAD biosynthesis, aspartate => quinolinate => NAD (M00115)
* Ubiquinone biosynthesis, prokaryotes, chorismate (+ polyprenyl-PP) => ubiquinol (M00117)
* Glutathione biosynthesis, glutamate => glutathione (M00118)
* Pantothenate biosynthesis, valine/L-aspartate => pantothenate (M00119)
* Coenzyme A biosynthesis, pantothenate => CoA (M00120)
* Heme biosynthesis, plants and bacteria, glutamate => heme (M00121)
* Biotin biosynthesis, pimeloyl-ACP/CoA => biotin (M00123)
* Pimeloyl-ACP biosynthesis, BioC-BioH pathway, malonyl-ACP => pimeloyl-ACP (M00572)
* Lipoic acid biosynthesis, plants and bacteria, octanoyl-ACP => dihydrolipoyl-E2/H (M00881)
